Lactobacillus hayakitensis DSM 18933 = JCM 14209 (Tjmoutinho/Lactobacillus): Glycolysis / Gluconeogenesis
Organism: Ligilactobacillus hayakitensis DSM 18933 = JCM 14209
20 reactions and 24 genes.
The model file names no subsystems; reactions are grouped by the subsystem or pathway that their identifiers have in BiGG, VMH, KEGG or MetaCyc, so a group may be only a fragment of its pathway.

reaction | equation | compartment | EC | gene rule | PMID
ITP:oxaloacetate carboxy-lyase (adding ITP; phosphoenolpyruvate-forming) | Oxaloacetate + ITP <=> CO2 + Phosphoenolpyruvate + IDP | cytosol | 4.1.1.32 | 1423755_._3_._peg_._696 | -
ATP:pyruvate 2-O-phosphotransferase | ATP + Pyruvate <=> ADP + Phosphoenolpyruvate + H+ | cytosol | 2.7.1.40 | 1423755_._3_._peg_._771 | -
2-phospho-D-glycerate hydro-lyase (phosphoenolpyruvate-forming) | 2-Phospho-D-glycerate <=> H2O + Phosphoenolpyruvate | cytosol | 4.2.1.11 | 1423755_._3_._peg_._1093 | -
Salicin 6-phosphate glucohydrolase | H2O + Salicin-6P => beta-D-Glucose 6-phosphate + Saligenin | cytosol | 3.2.1.86 | (1423755_._3_._peg_._304 or 1423755_._3_._peg_._507) or (1423755_._3_._peg_._304 or 1423755_._3_._peg_._507) | -
beta-D-Glucose 6-phosphate ketol-isomerase | beta-D-Glucose 6-phosphate <=> D-fructose-6-phosphate | cytosol | 5.3.1.9 | 1423755_._3_._peg_._107 | -
ATP:beta-D-glucose 6-phosphotransferase | ATP + beta-D-Glucose <=> ADP + H+ + beta-D-Glucose 6-phosphate | cytosol | 2.7.1.1, 2.7.1.2 | 1423755_._3_._peg_._635 | -
alpha-D-Glucose 6-phosphate ketol-isomerase | D-glucose-6-phosphate <=> beta-D-Glucose 6-phosphate | cytosol | 5.1.3.15, 5.3.1.9 | 1423755_._3_._peg_._107 | -
D-Glyceraldehyde-3-phosphate:NAD+ oxidoreductase(phosphorylating) | NAD + Phosphate + Glyceraldehyde3-phosphate <=> NADH + H+ + 1,3-Bisphospho-D-glycerate | cytosol | 1.2.1.12, 1.2.1.59 | 1423755_._3_._peg_._1090 | -
ATP:3-phospho-D-glycerate 1-phosphotransferase | ATP + 3-Phosphoglycerate <=> ADP + 1,3-Bisphospho-D-glycerate | cytosol | 2.7.2.3 | 1423755_._3_._peg_._1091 | -
3-phospho-D-glycerate 1,2-phosphomutase | H+ + 1,3-Bisphospho-D-glycerate <=> DPG | cytosol | 5.4.2.1, 5.4.2.4 | 1423755_._3_._peg_._1080 | -
GTP:oxaloacetate carboxy-lyase (adding GTP;phosphoenolpyruvate-forming) | Oxaloacetate + GTP => CO2 + GDP + Phosphoenolpyruvate | cytosol | 4.1.1.32 | 1423755_._3_._peg_._696 | -
(S)-Lactate:NAD+ oxidoreductase | NAD + L-Lactate <=> NADH + Pyruvate + H+ | cytosol | 1.1.1.27 | (1423755_._3_._peg_._1216 or 1423755_._3_._peg_._1348) or (1423755_._3_._peg_._1216 or 1423755_._3_._peg_._1348) | -
pyruvate:thiamin diphosphate acetaldehydetransferase (decarboxylating) | Pyruvate + TPP + H+ => CO2 + 2-Hydroxyethyl-ThPP | cytosol | 1.2.4.1, 2.2.1.6, 4.1.1.1 | 1423755_._3_._peg_._1623 or (1423755_._3_._peg_._188 and 1423755_._3_._peg_._189) | -
2-(alpha-Hydroxyethyl)thiamine diphosphate:lipoamide | Lipoamide + 2-Hydroxyethyl-ThPP <=> TPP + S-Acetyldihydrolipoamide | cytosol | 1.2.4.1 | 1423755_._3_._peg_._188 and 1423755_._3_._peg_._189 | -
acetyl-CoA:enzyme N6-(dihydrolipoyl)lysine S-acetyltransferase | Acetyl-CoA + Dihydrolipoamide <=> CoA + S-Acetyldihydrolipoamide | cytosol | 2.3.1.12 | 1423755_._3_._peg_._190 | -
D-glyceraldehyde-3-phosphate aldose-ketose-isomerase | Glyceraldehyde3-phosphate <=> Glycerone-phosphate | cytosol | 5.3.1.1 | 1423755_._3_._peg_._1092 | -
Arbutin 6-phosphate glucohydrolase | H2O + Arbutin-6P => Quinol + beta-D-Glucose 6-phosphate | cytosol | 3.2.1.86 | (1423755_._3_._peg_._304 or 1423755_._3_._peg_._507) or (1423755_._3_._peg_._304 or 1423755_._3_._peg_._507) | -
2-Phospho-D-glycerate 2,3-phosphomutase | 2-Phospho-D-glycerate <=> 3-Phosphoglycerate | cytosol | 5.4.2.1, 5.4.2.11, 5.4.2.12 | 1423755_._3_._peg_._1025 or 1423755_._3_._peg_._1254 or 1423755_._3_._peg_._1364 | -
Ethanol:NAD+ oxidoreductase | NAD + Ethanol <=> NADH + H+ + Acetaldehyde | cytosol | 1.1.1.1, 1.1.1.71 | (1423755_._3_._peg_._1292 or 1423755_._3_._peg_._377 or 1423755_._3_._peg_._47) or (1423755_._3_._peg_._1292 or 1423755_._3_._peg_._377 or 1423755_._3_._peg_._47) | -
alpha-D-Glucose 1-phosphate 1,6-phosphomutase | Glucose-1-phosphate <=> D-glucose-6-phosphate | cytosol | 5.4.2.2, 5.4.2.5 | 1423755_._3_._peg_._22 | -